Pathway: Biotin metabolism - Lactococcus lactis subsp. cremoris NZ9000
KEGG pathway lln00780
Organism: Lactococcus lactis subsp. cremoris NZ9000 (Prokaryotes > Bacteria > Bacilli > Lactococcus)
Projected from a reference pathway through KEGG orthologs, so not all of it need apply to this organism.
Class: Metabolism > Metabolism of cofactors and vitamins

Pimeloyl-ACP biosynthesis, BioC-BioH pathway, malonyl-ACP => pimeloyl-ACP (module M00572, partly present)
1. Malonyl-[acyl-carrier protein] => Malonyl-[acp] methyl ester. Reaction R09543. No gene is listed for this step.
2. Malonyl-[acp] methyl ester => 3-Ketoglutaryl-[acp] methyl ester. Malonyl-[acp] methyl ester + Malonyl-[acyl-carrier protein] <=> 3-Ketoglutaryl-[acp] methyl ester + CO2 + Acyl-carrier protein (R10115, EC 2.3.1.179). Catalysed by 3-oxoacyl-[acyl-carrier-protein] synthase II: LLNZ_09195.
3. 3-Ketoglutaryl-[acp] methyl ester => 3-Hydroxyglutaryl-[acp] methyl ester. 3-Ketoglutaryl-[acp] methyl ester + NADPH + H+ <=> 3-Hydroxyglutaryl-[acp] methyl ester + NADP+ (R10116, EC 1.1.1.100). Catalysed by 3-oxoacyl-[acyl-carrier protein] reductase: fabG (LLNZ_09095), fabG (LLNZ_09200).
4. 3-Hydroxyglutaryl-[acp] methyl ester => Enoylglutaryl-[acp] methyl ester. 3-Hydroxyglutaryl-[acp] methyl ester <=> Enoylglutaryl-[acp] methyl ester + H2O (R10117, EC 4.2.1.59). Catalysed by 3-hydroxyacyl-[acyl-carrier-protein] dehydratase: LLNZ_02770, fabZ (LLNZ_09185).
5. Enoylglutaryl-[acp] methyl ester => Glutaryl-[acp] methyl ester. Enoylglutaryl-[acp] methyl ester + NADPH + H+ <=> Glutaryl-[acp] methyl ester + NADP+ (R10118, EC 1.3.1.10). Catalysed by enoyl-[acyl-carrier protein] reductase I: LLNZ_02775.
6. Glutaryl-[acp] methyl ester => 3-Ketopimeloyl-[acp] methyl ester. Glutaryl-[acp] methyl ester + Malonyl-[acyl-carrier protein] <=> 3-Ketopimeloyl-[acp] methyl ester + CO2 + Acyl-carrier protein (R10119, EC 2.3.1.179). Catalysed by 3-oxoacyl-[acyl-carrier-protein] synthase II: LLNZ_09195.
7. 3-Ketopimeloyl-[acp] methyl ester => 3-Hydroxypimeloyl-[acp] methyl ester. 3-Ketopimeloyl-[acp] methyl ester + NADPH + H+ <=> 3-Hydroxypimeloyl-[acp] methyl ester + NADP+ (R10120, EC 1.1.1.100). Catalysed by 3-oxoacyl-[acyl-carrier protein] reductase: fabG.
8. 3-Hydroxypimeloyl-[acp] methyl ester => Enoylpimeloyl-[acp] methyl ester. 3-Hydroxypimeloyl-[acp] methyl ester <=> Enoylpimeloyl-[acp] methyl ester + H2O (R10121, EC 4.2.1.59). Catalysed by 3-hydroxyacyl-[acyl-carrier-protein] dehydratase: LLNZ_02770, fabZ.
9. Enoylpimeloyl-[acp] methyl ester => Pimeloyl-[acyl-carrier protein] methyl ester. Enoylpimeloyl-[acp] methyl ester + NADPH + H+ <=> Pimeloyl-[acyl-carrier protein] methyl ester + NADP+ (R10122, EC 1.3.1.10). Catalysed by enoyl-[acyl-carrier protein] reductase I: LLNZ_02775.
10. Pimeloyl-[acyl-carrier protein] methyl ester => Pimeloyl-[acyl-carrier protein]. Reaction R09725. No gene is listed for this step.

Further reactions
* Biotin => Biotinyl-5'-AMP. ATP + Biotin <=> Diphosphate + Biotinyl-5'-AMP (R01074, EC 6.3.4.15). Catalysed by BirA family transcriptional regulator, biotin operon repressor / biotin---[acetyl-CoA-carboxylase] ligase: LLNZ_10120, LLNZ_11150.
* Biotinyl-5'-AMP => Holo-[carboxylase]. Biotinyl-5'-AMP + Apo-[carboxylase] <=> AMP + Holo-[carboxylase] (R05145, EC 6.3.4.15). Catalysed by BirA family transcriptional regulator, biotin operon repressor / biotin---[acetyl-CoA-carboxylase] ligase: LLNZ_10120, LLNZ_11150.
